Gut microbiome atlas model msp_0633: Primary bile acid biosynthesis
Organism: Klebsiella michiganensis 1 (metagenomic species pangenome msp_0633)
4 reactions.
The model file names no subsystems; reactions are grouped by the subsystem or pathway that their identifiers have in BiGG, VMH, KEGG or MetaCyc, so a group may be only a fragment of its pathway.

reaction | equation | compartment | EC | gene rule | PMID
3alpha,7alpha-Dihydroxy-5beta-cholestane:NAD+ oxidoreductase | NADH + H+ + 7alpha-Hydroxy-5beta-cholestan-3-one → NAD + 5beta-Cholestane-3alpha,7alpha-diol | cytosol | 1.1.1.50, 1.1.1.53 | - | -
3alpha,7alpha-Dihydroxy-5beta-cholestane:NADP+ oxidoreductase | NADPH + H+ + 7alpha-Hydroxy-5beta-cholestan-3-one → NADP + 5beta-Cholestane-3alpha,7alpha-diol | cytosol | 1.1.1.50, 1.1.1.53 | - | -
3alpha,7alpha,12alpha-Trihydroxy-5beta-cholestane:NAD+ | NADH + H+ + 7alpha,12alpha-Dihydroxy-5beta-cholestan-3-one → NAD + 3alpha,7alpha,12alpha-Trihydroxycoprostane | cytosol | 1.1.1.50, 1.1.1.53 | - | -
3alpha,7alpha,12alpha-Trihydroxy-5beta-cholestane:NADP+ | NADPH + H+ + 7alpha,12alpha-Dihydroxy-5beta-cholestan-3-one → NADP + 3alpha,7alpha,12alpha-Trihydroxycoprostane | cytosol | 1.1.1.50, 1.1.1.53 | - | -